One subsystem of AGORA2 Cronobacter sakazakii ES713, a genome-scale metabolic model of Cronobacter sakazakii ES713, version 2.01: 19 reactions and 27 genes.

1. N-Acetylneuraminate lyase, EC 4.1.3.3
   N-acetylneuraminate -> N-acetyl-D-mannosamine + Pyruvate  (cytosol)
   Genes: (GS3_RS12500 or WP_004385108.1) or (WP_004385108.1 or GS3_RS12500)

2. N-Acetyl-D-Mannosamine Kinase, EC 2.7.1.60
   N-acetyl-D-mannosamine + ATP -> N-acetyl-D-mannosamine 6-phosphate(2-) + ADP + H+  (cytosol)
   Genes: WP_007854029.1 or GS3_RS12490

3. N-acetylmannosamine 6-phosphate epimerase, EC 5.1.3.9
   N-acetyl-D-mannosamine 6-phosphate(2-) <-> N-acetyl-D-glucosamine 6-phosphate(2-)  (cytosol)
   Genes: WP_004386871.1 or GS3_RS09450

4. Phosphoacetylglucosamine Mutase, EC 5.4.2.3
   N-acetyl-D-glucosamine 6-phosphate(2-) <-> N-Acetyl-D-glucosamine 1-phosphate  (cytosol)
   Genes: deoB [WP_007847056.1] or GS3_RS11325

5. UDP-N-Acetylglucosamine Diphosphorylase, EC 2.7.7.23
   N-Acetyl-D-glucosamine 1-phosphate + H+ + UTP -> Diphosphate + UDP-N-acetyl-alpha-D-glucosamine(2-)  (cytosol)
   Genes: 1045857.3.861_5_4.peg

6. UDP-N-acetylglucosamine 2-epimerase, EC 5.1.3.14
   UDP-N-acetyl-alpha-D-glucosamine(2-) <-> UDP-N-acetyl-D-mannosamine  (cytosol)
   Genes: GS3_RS04640 or wecB [WP_004386380.1]

7. UDP-N-acetyl-D-mannosamine oxidoreductase, EC 1.1.1.336
   H2O + 2 NAD+ + UDP-N-acetyl-D-mannosamine -> 3 H+ + 2 NADH + UDP-N-acetyl-D-mannosaminouronate  (cytosol)
   Genes: GS3_RS04645 or wecC [WP_004386379.1]

8. UDP-N-acetyl-D-glucosamine 2-epimerase (Hydrolysis), EC 3.2.1.183, 5.1.3.14, 5.1.3.7
   H2O + UDP-N-acetyl-alpha-D-glucosamine(2-) <-> N-acetyl-D-mannosamine + H+ + UDP  (cytosol)
   Genes: GS3_RS04640 or wecB [WP_004386380.1]

9. UDP-N-Acetylglucosamine 4-Epimerase, EC 5.1.3.7
   UDP-N-acetyl-alpha-D-glucosamine(2-) <-> UDP-N-acetyl-D-galactosamine(2-)  (cytosol)
   Genes: GS3_RS15450 or (GS3_RS15450 or galE [WP_004386741.1])

10. UDP-N-acetylglucosamine acyltransferase, EC 2.3.1.129
   (R)-3-Hydroxytetradecanoyl-[acyl-carrier protein] + UDP-N-acetyl-alpha-D-glucosamine(2-) <-> acyl carrier protein + UDP-3-O-(3-hydroxytetradecanoyl)-N-acetylglucosamine  (cytosol)
   Genes: GS3_RS10305 or WP_004386126.1

11. UDP-N-acetylglucosamine 1-carboxyvinyltransferase (EC 2.5.1.7)
   Phosphoenolpyruvate + UDP-N-acetyl-alpha-D-glucosamine(2-) <-> phosphate + UDP-N-acetyl-3-O-(1-carboxyvinyl)-D-glucosamine  (cytosol)
   Genes: GS3_RS12355 or murA [WP_004385080.1]

12. N-Acetylglucosamine-6-Phosphate Deacetylase, EC 3.5.1.25
   N-acetyl-D-glucosamine 6-phosphate(2-) + H2O -> Acetate + D-Glucosamine 6-phosphate  (cytosol)
   Genes: WP_004387183.1 or GS3_RS15100

13. Glucosamine-6-Phosphate Deaminase, EC 3.5.99.6
   D-Glucosamine 6-phosphate + H2O -> D-Fructose 6-phosphate + Ammonium  (cytosol)
   Genes: nagB [WP_007670385.1] or GS3_RS15105

14. Glutamine-Fructose-6-Phosphate Transaminase, EC 2.6.1.16
   D-Fructose 6-phosphate + L-glutamine -> D-Glucosamine 6-phosphate + L-glutamate  (cytosol)
   Genes: 1045857.3.860.peg

15. Hexosaminidase, EC 3.2.1.52
   N,N-diacetylchitobiose + H2O <-> 2 N-acetyl-D-glucosamine  (cytosol)
   Genes: WP_004385180.1 or GS3_RS15130

16. N-Acetylglucosamine Kinase, EC 2.7.1.59
   N-acetyl-D-glucosamine + ATP -> N-acetyl-D-glucosamine 6-phosphate(2-) + ADP + H+  (cytosol)

17. UDPglucosamine 4-epimerase
   UDP-glucosamine <-> UDP-galactosamine  (cytosol)
   Genes: galE [WP_004386741.1] or GS3_RS15450

18. Hexokinase (D-Glucosamine:ATP), EC 2.7.1.1, 2.7.1.8
   ATP + D-Glucosamine -> ADP + D-Glucosamine 6-phosphate + H+  (cytosol)

19. Acetyl-CoA:N-acetylneuraminate 4-O-acetyltransferase
   Acetyl-CoA + N-acetylneuraminate <-> N-Acetyl-4-O-acetylneuraminate + CoA  (cytosol)
   Genes: WP_007854406.1

Genes: deoB, GS3_RS11325, GS3_RS12500, WP_004385108.1, WP_004387183.1, GS3_RS15100, WP_004385180.1, GS3_RS15130, WP_004386871.1, GS3_RS09450, WP_007854029.1, GS3_RS12490, galE, GS3_RS15450, nagB, GS3_RS15105, 1045857.3.860.peg, WP_007854406.1, GS3_RS04645, wecC, GS3_RS04640, wecB, GS3_RS10305, WP_004386126.1, GS3_RS12355, murA, 1045857.3.861_5_4.peg

Subsystem: Aminosugar metabolism